Cobalamin transport and metabolism - Dactylosporangium vinaceum NRRL B-16293
KEGG pathway dmat04980
Organism: Dactylosporangium vinaceum NRRL B-16293 (Prokaryotes > Bacteria > Actinomycetota > Dactylosporangium)
Derived from the reference map by orthology, which does not show that the pathway is active here.
Class: Organismal Systems > Digestive system

[Interactions and regulation (reference wiring, genes placed by orthology)]
Dmats_06910 [MMAB] activates Cob(II)alamin by binding.
Cobamide coenzyme activates scpA/Dmats_12830 [MUT].
Cobamide coenzyme binds meaB.
meaB binds scpA/Dmats_12830 [MUT].

[Genes]
metH (Dmats_31845): methionine synthase [K00548; EC 2.1.1.13]
Dmats_06910: cob(I)yrinic acid a,c-diamide adenosyltransferase [K00798; EC 2.5.1.17]
scpA (Dmats_12825): methylmalonyl-CoA mutase [K01847; EC 5.4.99.2]
Dmats_12830: methylmalonyl-CoA mutase small subunit [K01847; EC 5.4.99.2]
meaB (Dmats_07140): GTPase [K07588; EC 3.6.5.-]
meaB (Dmats_12820): GTPase [K07588; EC 3.6.5.-]
